SRR9219934.asm1 (Gibbons-Lab/2021_microbiome_course_data): Aromatic Compounds Degradation, Toluene Pathway
Organism: an organism or community that the file does not name
10 reactions and 1 gene.
The model file names no subsystems; reactions are grouped by the subsystem or pathway that their identifiers have in BiGG, VMH, KEGG or MetaCyc, so a group may be only a fragment of its pathway.

1. Toluene monooxygenase  pWW0 (PXMO), EC 1.14.13.-
   H+ + NADH + O2 + P-methyltoluene -> 4-methylbenzyl alcohol + H2O + NAD+  (cytosol)

2. Benzyl alcohol dehydrogenase (4MBZALDH), EC 1.1.1.21, 1.1.1.90
   4-methylbenzyl alcohol + NAD+ -> P-methylbenzaldehyde + H+ + NADH  (cytosol)

3. Benzaldehyde dehydrogenase (4MBZDH), EC 1.2.1.28, 1.2.1.3, 1.2.1.7
   P-methylbenzaldehyde + H2O + NAD+ -> 2 H+ + NADH + P-toluate  (cytosol)

4. Benzoate 1 2 dioxygenase (PTOLDOX), EC 1.14.12.-, 1.14.12.10
   H+ + NADH + O2 + P-toluate -> Cis-1,2-Dihydroxy-4-methylcyclohexa-3,5-diene-1-carboxylate + NAD+  (cytosol)

5. 1 2 dihydrodihydroxybenzoate dehydrogenase (DH4MCHCDH), EC 1.3.1.67
   Cis-1,2-Dihydroxy-4-methylcyclohexa-3,5-diene-1-carboxylate + NAD+ -> 4-Methylcatechol + CO2 + NADH  (cytosol)

6. Catechol 2 3 dioxygenase (4MCAT23DOX), EC 1.13.11.2
   4-Methylcatechol + O2 -> H+ + 2-Hydroxy-5-methyl-cis,cis-muconic semialdehyde  (cytosol)

7. 2 hydroxymuconic semi aldehyde  p xylene (HMSH2), EC 3.7.1.9
   H2O + 2-Hydroxy-5-methyl-cis,cis-muconic semialdehyde -> 2-Hydroxy-cis-hex-2,4-dienoate + Formate + H+  (cytosol)

8. 2 oxopent 4 enoate hydratase p xylene (OP4ENH2), EC 4.2.1.132, 4.2.1.80
   2-Hydroxy-cis-hex-2,4-dienoate + H2O -> 4-Hydroxy-2-oxohexanoic acid  (cytosol)

9. 4-hydroxy-2-oxopentanoate aldolase(p-xylene) (HOPNTAL2), EC 4.1.2.n4, 4.1.3.39, 4.1.3.43
   4-Hydroxy-2-oxohexanoic acid -> Propanal + Pyruvate  (cytosol)
   Genes: k141_206_135

10. Toluene monooxygenase  pWW0 (XMO), EC 1.14.13, 1.14.13.
   H+ + NADH + O2 + Toluene -> Benzyl alcohol + H2O + NAD+  (cytosol)